One subsystem of Lactobacillus backii strain TMW 1.1992 (Tjmoutinho/Lactobacillus), a genome-scale metabolic model of Loigolactobacillus backii: 7 reactions and 5 genes.
The model file names no subsystems; reactions are grouped by the subsystem or pathway that their identifiers have in BiGG, VMH, KEGG or MetaCyc, so a group may be only a fragment of its pathway.

1. acetyl-CoA:3-methyl-2-oxobutanoate C-acetyltransferase (thioester-hydrolysing, carboxymethyl-forming), EC 2.3.3.13, 4.1.3.12
   H2O + Acetyl-CoA + 3-Methyl-2-oxobutanoate -> CoA + H+ + 2-Isopropylmalate  (cytosol)
   Genes: 375175_._22_._peg_._1963

2. 2-Isopropylmalate hydro-lyase, EC 4.2.1.33
   2-Isopropylmalate <-> H2O + 2-Isopropylmaleate  (cytosol)
   Genes: 375175_._22_._peg_._1960 or 375175_._22_._peg_._1961 or (375175_._22_._peg_._1960 and 375175_._22_._peg_._1961)

3. 3-Isopropylmalate hydro-lyase, EC 4.2.1.33
   3-Isopropylmalate <-> H2O + 2-Isopropylmaleate  (cytosol)
   Genes: 375175_._22_._peg_._1960 or 375175_._22_._peg_._1961 or (375175_._22_._peg_._1960 and 375175_._22_._peg_._1961)

4. 3-Isopropylmalate:NAD+ oxidoreductase, EC 1.1.1.85
   NAD + 3-Isopropylmalate <-> NADH + H+ + 2-isopropyl-3-oxosuccinate  (cytosol)
   Genes: 375175_._22_._peg_._1962 or 375175_._22_._peg_._1962

5. 2-Oxo-4-methyl-3-carboxypentanoate decarboxylation
   H+ + 2-isopropyl-3-oxosuccinate -> CO2 + 4MOP  (cytosol)
   Genes: 375175_._22_._peg_._1962

6. (R)-2,3-Dihydroxy-3-methylpentanoate hydro-lyase, EC 4.2.1.9
   2,3-Dihydroxy-3-methylvalerate -> H2O + 3MOP  (cytosol)
   Genes: 375175_._22_._peg_._2385

7. (2R,3S)-3-methylmalate:NAD+ oxidoreductase, EC 1.1.1.85
   NADH + CO2 + 2-Oxobutyrate <-> NAD + D-erythro-3-Methylmalate  (cytosol)
   Genes: 375175_._22_._peg_._1962

Genes: 375175_._22_._peg_._1963, 375175_._22_._peg_._1960, 375175_._22_._peg_._1961, 375175_._22_._peg_._1962, 375175_._22_._peg_._2385

Subsystem: Valine, leucine and isoleucine biosynthesis